Organism: Escherichia coli
Category: Metabolite Pathway / Metabolic

## Reactions
1. Dihydroxyacetone phosphate + Hydrogen Ion + NADPH => NADP + Glycerol 3-phosphate; enzyme: glycerol-3-phosphate dehydrogenase (aerobic) (gpsA); EC 1.1.1.94
2. Acyl carrier protein (acpP) + Glycerol 3-phosphate => Acyl carrier protein (acpP) + LPA(18:1(9Z)/0:0); enzyme: Glycerol-3-phosphate acyltransferase (plsB)
3. LPA(18:1(9Z)/0:0) + Stearoyl-CoA => Coenzyme A + DG(19:1(9Z)/18:1(9Z)/0:0); enzyme: 1-acyl-sn-glycerol-3-phosphate acyltransferase (plsC)
4. Cytidine triphosphate + Hydrogen Ion + DG(19:1(9Z)/18:1(9Z)/0:0) => CDP-DG(19:1(9Z)/18:1(9Z)) + Pyrophosphate; enzyme: Phosphatidate cytidylyltransferase (cdsA)
5. CDP-DG(19:1(9Z)/18:1(9Z)) + Glycerol 3-phosphate => Cytidine monophosphate + Hydrogen Ion + PGP(18:1(9Z)/18:1(9Z)); enzyme: CDP-diacylglycerol--glycerol-3-phosphate 3-phosphatidyltransferase (pgsA)
6. Water + PGP(18:1(9Z)/18:1(9Z)) => PG(18:1(9Z)/18:1(9Z)) + Phosphate; enzyme: phosphatidylglycerophosphatase (pgpB, pgpA)
7. CDP-DG(19:1(9Z)/18:1(9Z)) + L-Serine => Cytidine monophosphate + Hydrogen Ion + PS(19:iso/18:1(9Z)); enzyme: CDP-diacylglycerol--serine O-phosphatidyltransferase (pssA)
8. Acyl carrier protein (acpP) + LPA(18:1(9Z)/0:0) => Acyl carrier protein (acpP) + DG(19:1(9Z)/18:1(9Z)/0:0); enzyme: 1-acyl-sn-glycerol-3-phosphate acyltransferase (plsC)
9. Octadecenoyl-CoA (N-C18:1CoA) + Glycerol 3-phosphate => Coenzyme A + LPA(18:1(9Z)/0:0); enzyme: Glycerol-3-phosphate acyltransferase (plsB)
10. Hydrogen Ion + PS(19:0cycv8c/14:0(3-OH)) => PE(19:0cycv8c/14:0(3-OH)) + Carbon dioxide; enzyme: Phosphatidylserine decarboxylase proenzyme (psd)
11. PE(19:0cycv8c/14:0(3-OH)) + PG(18:1(9Z)/18:1(9Z)) => Ethanolamine + CL(18:1(9Z)/18:1(9Z)/19:0cycv8c/14:0); enzyme: cardiolipin synthase c (clsC)

## Linked pathways
glycolysis and pyruvate dehydrogenase (SMP00807)

## Proteins
1-acyl-sn-glycerol-3-phosphate acyltransferase (plsC, P26647); Glycerol-3-phosphate dehydrogenase [NAD(P)+] (gpsA, P0A6S7); Phosphatidylglycerophosphatase A (pgpA, P18200); CDP-diacylglycerol--serine O-phosphatidyltransferase (pssA, P23830); Acyl carrier protein (acpP, P0A6A8); Glycerol-3-phosphate acyltransferase (plsB, P0A7A7); CDP-diacylglycerol--glycerol-3-phosphate 3-phosphatidyltransferase (pgsA, P0ABF8); cardiolipin synthase c (clsC, P75919); Phosphatidate cytidylyltransferase (cdsA, P0ABG1); Phosphatidylserine decarboxylase proenzyme (psd, P0A8K1); Phosphatidylglycerophosphatase B (pgpB, P0A924)

## Metabolites
CDP-DG(19:1(9Z)/18:1(9Z)); CL(18:1(9Z)/18:1(9Z)/19:0cycv8c/14:0); Carbon dioxide; Coenzyme A; Cytidine monophosphate; Cytidine triphosphate; DG(19:1(9Z)/18:1(9Z)/0:0); Dihydroxyacetone phosphate; Ethanolamine; Glycerol 3-phosphate; Hydrogen Ion; L-Serine; LPA(18:1(9Z)/0:0); NADP; NADPH; Octadecenoyl-CoA (N-C18:1CoA); PE(19:0cycv8c/14:0(3-OH)); PG(18:1(9Z)/18:1(9Z)); PGP(18:1(9Z)/18:1(9Z)); PS(19:0cycv8c/14:0(3-OH)); PS(19:iso/18:1(9Z)); Phosphate; Pyrophosphate; Stearoyl-CoA; Water

## Summary
Phospholipids are membrane components in E. coli. The major phospholipids of E. coli are phosphatidylethanolamine, phosphatidylglycerol, and cardiolipin. All phospholipids contain sn-glycerol-3-phosphate esterified with fatty acids at the sn-1 and sn-2 positions. The reaction starts from a glycerone phosphate (dihydroxyacetone phosphate) produced in glycolysis. The glycerone phosphate is transformed into an sn-glycerol 3-phosphate (glycerol 3 phosphate) by NADPH-driven glycerol-3-phosphate dehydrogenase. sn-Glycerol 3-phosphate is transformed to a 1-acyl-sn-glycerol 3-phosphate (lysophosphatidic acid). This can be achieved by an sn-glycerol-3-phosphate acyltransferase that interacts either with a long-chain acyl-CoA or with an acyl-[acp]. The 1-acyl-sn-glycerol 3-phosphate is transformed into a 1,2-diacyl-sn-glycerol 3-phosphate (phosphatidic acid) through a 1-acylglycerol-3-phosphate O-acyltransferase. This compound is then converted into a CPD-diacylglycerol through a CTP phosphatidate cytididyltransferase. CPD-diacylglycerol can be transformed either into an L-1-phosphatidylserine or an L-1-phosphatidylglycerol-phosphate through a phosphatidylserine synthase or a phosphatidylglycerophosphate synthase, respectively. The L-1-phosphatidylserine transforms into L-1-phosphatidylethanolamine through a phosphatidylserine decarboxylase. On the other hand, L-1-phosphatidylglycerol-phosphate gets transformed into an L-1-phosphatidyl-glycerol through a phosphatidylglycerophosphatase. These 2 products combine to produce a cardiolipin and an ethanolamine. The L-1 phosphatidyl-glycerol can also interact with cardiolipin synthase resulting in a glycerol and a cardiolipin.

## References
PMID 26443744, PMID 8041620, PMID 9278503, PMID 16738553, PMID 10074094, PMID 6251087, PMID 6997313, PMID 1557036, PMID 2995358, PMID 2002065, PMID 9205837, PMID 3042771, PMID 7610040, PMID 3003065, PMID 8195097, PMID 9097040, PMID 2846511, PMID 8940025

Pathway: Phospholipid Biosynthesis CL(18:1(9Z)/18:1(9Z)/19:0cycw7/14:0) (SMP0001703, PW001688)